Transport in Staphylococcus aureus subsp. aureus DSM 20231
Subsystem of 1241616.6 (emmamglass/PATHGENN), a genome-scale metabolic model of Staphylococcus aureus subsp. aureus DSM 20231. It holds 37 reactions.
The model file names no subsystems; reactions are grouped by the subsystem or pathway that their identifiers have in BiGG, VMH, KEGG or MetaCyc, so a group may be only a fragment of its pathway.

- HYXN [extracellular] -> HYXN [cytosol]. Hypoxanthine transport (periplasm), no gene assigned.
- Mn2+ [extracellular] -> Mn2+ [cytosol]. manganese transport in via permease (no H+), no gene assigned.
- Cl- [extracellular] -> Cl- [cytosol]. chloride (Cl-1) transport via diffusion (extracellular to periplasm), no gene assigned.
- L-Glutamate [extracellular] + L-Proline [extracellular] -> L-Glutamate [cytosol] + L-Proline [cytosol]. -, no gene assigned.
- L-Cysteine [extracellular] -> L-Cysteine [cytosol]. L-cysteine transport via diffusion (extracellular to periplasm), no gene assigned.
- Nicotinamide [extracellular] -> Nicotinamide [cytosol]. Nicotinamide Transport, no gene assigned.
- L-Leucine [extracellular] -> L-Leucine [cytosol]. L-leucine transport via diffusion (extracellular to periplasm), no gene assigned.
- Mg [extracellular] -> Mg [cytosol]. magnesium transport in/out via permease (no H+) (EC 1.A.35.-.-), no gene assigned.
- L-Methionine [extracellular] -> L-Methionine [cytosol]. L-methionine transport via diffusion (extracellular to periplasm), no gene assigned.
- K+ [extracellular] -> K+ [cytosol]. Potassium uptake (EC 1.A.1.-.-), no gene assigned.
- L-Histidine [extracellular] -> L-Histidine [cytosol]. L-histidine transport via diffusion (extracellular to periplasm), no gene assigned.
- Na+ [extracellular] + L-Valine [extracellular] -> Na+ [cytosol] + L-Valine [cytosol]. L-Valine Transport In Via Sodium Symport, no gene assigned.
- Ca2+ [extracellular] -> Ca2+ [cytosol]. calcium (Ca+2) transport via diffusion (extracellular to periplasm), no gene assigned.
- Phosphate [extracellular] -> Phosphate [cytosol]. phosphate transport via diffusion (extracellular to periplasm), no gene assigned.
- PAN [extracellular] -> PAN [cytosol]. Pantothenate transport via diffusion (extracellular to periplasm), no gene assigned.
- Cytosine [extracellular] -> Cytosine [cytosol]. cytosine transport via diffusion (extracellular to periplasm), no gene assigned.
- L-Tyrosine [extracellular] -> L-Tyrosine [cytosol]. L-tyrosine transport via diffusion (extracellular to periplasm), no gene assigned.
- Co2+ [extracellular] -> Co2+ [cytosol]. cobalt (Co+2) transport via diffusion (extracellular to periplasm), no gene assigned.
- L-Arginine [extracellular] -> L-Arginine [cytosol]. L-arginine transport via diffusion (extracellular to periplasm), no gene assigned.
- L-Tryptophan [extracellular] -> L-Tryptophan [cytosol]. tryptophan uptake, no gene assigned.
- BIOT [extracellular] -> BIOT [cytosol]. TRANS-RXN0-240.cp, no gene assigned.
- L-Isoleucine [extracellular] -> L-Isoleucine [cytosol]. L-isoleucine transport via diffusion (extracellular to periplasm), no gene assigned.
- L-Lysine [extracellular] -> L-Lysine [cytosol]. L-lysine transport via diffusion (extracellular to periplasm), no gene assigned.
- L-Valine [extracellular] -> L-Valine [cytosol]. Trans-Rxnbwi-115362.Ce.Maizeexp.Val_Val, no gene assigned.
- Folate [extracellular] -> Folate [cytosol]. Folate Transport (Plasma Membrane), no gene assigned.
- H2O [cytosol] + ATP [cytosol] + Pyridoxol [extracellular] -> ADP [cytosol] + Phosphate [cytosol] + H+ [cytosol] + Pyridoxol [cytosol]. Pyridoxine active transporter, no gene assigned.
- Riboflavin [extracellular] -> Riboflavin [cytosol]. Riboflavin permease, no gene assigned.
- L-Glutamine [extracellular] + Na+ [extracellular] -> L-Glutamine [cytosol] + Na+ [cytosol]. Na+ Glutamine symporter, no gene assigned.
- L-Glutamine [extracellular] -> L-Glutamine [cytosol]. L-glutamine transport via diffusion (extracellular to periplasm), no gene assigned.
- Glycine [extracellular] + Na+ [extracellular] -> Glycine [cytosol] + Na+ [cytosol]. glycine transport in via sodium symport (periplasm), no gene assigned.
- L-Asparagine [extracellular] + Na+ [extracellular] -> L-Asparagine [cytosol] + Na+ [cytosol]. Asparagine/Na+ symporter, no gene assigned.
- L-Alanine [extracellular] + Na+ [extracellular] -> L-Alanine [cytosol] + Na+ [cytosol]. Alanine-Sodium Symporter, no gene assigned.
- L-Serine [extracellular] + Na+ [extracellular] -> L-Serine [cytosol] + Na+ [cytosol]. L-serine via sodium symport (periplasm), no gene assigned.
- L-Phenylalanine [extracellular] -> L-Phenylalanine [cytosol]. L-phenylalanine transport via diffusion (extracellular to periplasm), no gene assigned.
- L-Threonine [extracellular] + Na+ [extracellular] -> L-Threonine [cytosol] + Na+ [cytosol]. L-threonine  via sodium symport (periplasm), no gene assigned.
- D-Glucose [extracellular] -> D-Glucose [cytosol]. glucose transport via diffusion (extracellular to periplasm), no gene assigned.
- L-Aspartate [extracellular] + Na+ [extracellular] -> L-Aspartate [cytosol] + Na+ [cytosol]. Aspartate:Na+ symporter, no gene assigned.